One subsystem of bin5.fa_assembly.RAST.mdl (vicru93/Community-scale-metabolic-modelling-in-AD), a genome-scale metabolic model of an organism or community that the file does not name: 6 reactions and 15 genes.
The model file names no subsystems; reactions are grouped by the subsystem or pathway that their identifiers have in BiGG, VMH, KEGG or MetaCyc, so a group may be only a fragment of its pathway.

1. (S)-malate:NAD+ oxidoreductase, EC 1.1.1.37, 1.1.1.299
   NAD + L-Malate <-> NADH + Oxaloacetate + H+  (cytosol)
   Genes: bin5.fa_assembly.RAST.CDS.882_mRNA and bin5.fa_assembly.RAST.CDS.2245_mRNA and bin5.fa_assembly.RAST.CDS.2245 and bin5.fa_assembly.RAST.CDS.882
   Rhea 21435; KEGG R00342; MetaNetX MNXR101439

2. Succinate:CoA ligase (ADP-forming), EC 6.2.1.5
   ATP + CoA + Succinate <-> ADP + Phosphate + Succinyl-CoA  (cytosol)
   Genes: bin5.fa_assembly.RAST.CDS.349_mRNA and bin5.fa_assembly.RAST.CDS.349
   Rhea 17664; KEGG R00405; MetaNetX MNXR104635

3. (S)-malate hydro-lyase (fumarate-forming), EC 4.2.1.2
   L-Malate <-> H2O + Fumarate  (cytosol)
   Genes: bin5.fa_assembly.RAST.CDS.1150_mRNA and bin5.fa_assembly.RAST.CDS.1150
   Rhea 12463; KEGG R01082; MetaNetX MNXR99705

4. Isocitrate:NADP+ oxidoreductase (decarboxylating), EC 1.1.1.42
   NADP + Isocitrate <-> NADPH + H+ + Oxalosuccinate  (cytosol)
   Genes: bin5.fa_assembly.RAST.CDS.2306 and bin5.fa_assembly.RAST.CDS.2306_mRNA
   KEGG R01899; MetaNetX MNXR105340

5. oxalosuccinate carboxy-lyase (2-oxoglutarate-forming), EC 1.1.1.42, 4.1.1.-
   H+ + Oxalosuccinate -> CO2 + 2-Oxoglutarate  (cytosol)
   Genes: bin5.fa_assembly.RAST.CDS.2306 and bin5.fa_assembly.RAST.CDS.2306_mRNA
   Rhea 19384; KEGG R00268; MetaNetX MNXR105305

6. 2-oxoglutarate:ferredoxin oxidoreductase (decarboxylating), EC 1.2.7.3
   CoA + 2-Oxoglutarate + 2 Oxidizedferredoxin -> CO2 + H+ + Succinyl-CoA + 2 Reducedferredoxin  (cytosol)
   Genes: bin5.fa_assembly.RAST.CDS.1614 and bin5.fa_assembly.RAST.CDS.561 and bin5.fa_assembly.RAST.CDS.1615 and bin5.fa_assembly.RAST.CDS.1613 and bin5.fa_assembly.RAST.CDS.560
   KEGG R01197; MetaNetX MNXR106859

Genes: bin5.fa_assembly.RAST.CDS.2306, bin5.fa_assembly.RAST.CDS.2306_mRNA, bin5.fa_assembly.RAST.CDS.882_mRNA, bin5.fa_assembly.RAST.CDS.2245_mRNA, bin5.fa_assembly.RAST.CDS.2245, bin5.fa_assembly.RAST.CDS.882, bin5.fa_assembly.RAST.CDS.349_mRNA, bin5.fa_assembly.RAST.CDS.349, bin5.fa_assembly.RAST.CDS.1150_mRNA, bin5.fa_assembly.RAST.CDS.1150, bin5.fa_assembly.RAST.CDS.1614, bin5.fa_assembly.RAST.CDS.561, bin5.fa_assembly.RAST.CDS.1615, bin5.fa_assembly.RAST.CDS.1613, bin5.fa_assembly.RAST.CDS.560

Subsystem: Citrate cycle (TCA cycle)